A KEGG organism pathway
Organism: Listeria monocytogenes CFSAN006122 (Prokaryotes > Bacteria > Bacilli > Listeria)
Projected from a reference pathway through KEGG orthologs, so not all of it need apply to this organism.

Reaction sequence 1 (genes listed for only part of it)
Step 1: L-Glutamate => 4-Aminobutanoate. L-Glutamate <=> 4-Aminobutanoate + CO2 (R00261, EC 4.1.1.15). Catalysed by glutamate decarboxylase: Y193_03555, Y193_03990.
Step 2: 4-Aminobutanoate <=> Succinate semialdehyde. Reaction R01648 or R10178. No gene is listed for this step.
Step 3: Succinate semialdehyde => Succinate. Succinate semialdehyde + NAD+ + H2O <=> Succinate + NADH + H+ (R00713, EC 1.2.1.16). Catalysed by succinate-semialdehyde dehydrogenase / glutarate-semialdehyde dehydrogenase: Y193_11180. Alternatively: Succinate semialdehyde + NADP+ + H2O <=> Succinate + NADPH + H+ (R00714, EC 1.2.1.16, 1.2.1.79). Catalysed by succinate-semialdehyde dehydrogenase / glutarate-semialdehyde dehydrogenase: Y193_11180.

Further reactions
- Acetyl-CoA <=> Acetoacetyl-CoA. 2 Acetyl-CoA <=> CoA + Acetoacetyl-CoA (R00238, EC 2.3.1.9). Catalysed by acetyl-CoA C-acetyltransferase: Y193_08635.
- Acetoacetyl-CoA + Acetyl-CoA => (S)-3-Hydroxy-3-methylglutaryl-CoA. (S)-3-Hydroxy-3-methylglutaryl-CoA + CoA <=> Acetyl-CoA + H2O + Acetoacetyl-CoA (R01978, EC 2.3.3.10). Catalysed by hydroxymethylglutaryl-CoA synthase: Y193_08630.
- Pyruvate => Acetyl-CoA. Acetyl-CoA + Formate <=> CoA + Pyruvate (R00212, EC 2.3.1.54). Catalysed by formate C-acetyltransferase: pflB (Y193_05970), pflB (Y193_08675).
- Pyruvate => (S)-2-Acetolactate. (S)-2-Acetolactate + CO2 <=> 2 Pyruvate (R00226, EC 2.2.1.6). Catalysed by acetolactate synthase I/II/III large subunit: alsS (Y193_05545), ilvB (Y193_05660); acetolactate synthase I/III small subunit: ilvN (Y193_05655).
- (S)-2-Acetolactate => (R)-Acetoin. (S)-2-Acetolactate <=> (R)-Acetoin + CO2 (R02948, EC 4.1.1.5). Catalysed by acetolactate decarboxylase: budA (Y193_05620).
- Pyruvate => Acetyl-CoA. 2 Reduced ferredoxin + Acetyl-CoA + CO2 + 2 H+ <=> 2 Oxidized ferredoxin + Pyruvate + CoA (R01196, EC 1.2.7.1). Catalysed by pyruvate-ferredoxin/flavodoxin oxidoreductase: nifJ (Y193_11635).
- Butanal => Butanoyl-CoA. Butanal + CoA + NAD+ <=> Butanoyl-CoA + NADH + H+ (R01172, EC 1.2.1.10). Catalysed by acetaldehyde dehydrogenase (acetylating): Y193_09840; acetaldehyde dehydrogenase / alcohol dehydrogenase: adhE (Y193_07535).
- Butanoyl-CoA <=> Butanoylphosphate. Butanoyl-CoA + Orthophosphate <=> CoA + Butanoylphosphate (R01174, EC 2.3.1.19). Catalysed by phosphate butyryltransferase: Y193_08865.
- Butanoic acid <=> Butanoylphosphate. ATP + Butanoic acid <=> ADP + Butanoylphosphate (R01688, EC 2.7.2.7). Catalysed by butyrate kinase: Y193_08860.

This pathway is Butanoate metabolism - Listeria monocytogenes CFSAN006122.
KEGG pathway lmv00650
Class: Metabolism > Carbohydrate metabolism
